A KEGG organism pathway
Organism: Salmonella enterica subsp. enterica serovar Paratyphi C (Prokaryotes > Bacteria > Enterobacteria > Salmonella)
Projected from a reference pathway through KEGG orthologs, so not all of it need apply to this organism.

[Reaction sequence 1]
1) D-Fructose 6-phosphate => D-Glucosamine 6-phosphate. L-Glutamine + D-Fructose 6-phosphate <=> L-Glutamate + D-Glucosamine 6-phosphate (R00768, EC 2.6.1.16). Catalysed by glutamine---fructose-6-phosphate transaminase (isomerizing): glmS (SPC_3946).
2) D-Glucosamine 6-phosphate <=> alpha-D-Glucosamine 1-phosphate. alpha-D-Glucosamine 1-phosphate <=> D-Glucosamine 6-phosphate (R02060, EC 5.4.2.10). Catalysed by phosphoglucosamine mutase: mrsA (SPC_3362).
3) alpha-D-Glucosamine 1-phosphate => N-Acetyl-alpha-D-glucosamine 1-phosphate. Acetyl-CoA + alpha-D-Glucosamine 1-phosphate <=> CoA + N-Acetyl-alpha-D-glucosamine 1-phosphate (R05332, EC 2.3.1.157). Catalysed by bifunctional UDP-N-acetylglucosamine pyrophosphorylase / glucosamine-1-phosphate N-acetyltransferase: glmU (SPC_3947).
4) N-Acetyl-alpha-D-glucosamine 1-phosphate => UDP-N-acetyl-alpha-D-glucosamine. UTP + N-Acetyl-alpha-D-glucosamine 1-phosphate <=> Diphosphate + UDP-N-acetyl-alpha-D-glucosamine (R00416, EC 2.7.7.23). Catalysed by bifunctional UDP-N-acetylglucosamine pyrophosphorylase / glucosamine-1-phosphate N-acetyltransferase: glmU.
5) UDP-N-acetyl-alpha-D-glucosamine => UDP-N-acetyl-3-(1-carboxyvinyl)-D-glucosamine. Phosphoenolpyruvate + UDP-N-acetyl-alpha-D-glucosamine <=> UDP-N-acetyl-3-(1-carboxyvinyl)-D-glucosamine + Orthophosphate (R00660, EC 2.5.1.7). Catalysed by UDP-N-acetylglucosamine 1-carboxyvinyltransferase: murA (SPC_3377).
6) UDP-N-acetyl-3-(1-carboxyvinyl)-D-glucosamine => UDP-N-acetylmuramate. UDP-N-acetylmuramate + NAD+ <=> UDP-N-acetyl-3-(1-carboxyvinyl)-D-glucosamine + NADH + H+ (R03191, EC 1.3.1.98). Catalysed by UDP-N-acetylmuramate dehydrogenase: murB (SPC_3974). Alternatively: UDP-N-acetylmuramate + NADP+ <=> UDP-N-acetyl-3-(1-carboxyvinyl)-D-glucosamine + NADPH + H+ (R03192, EC 1.3.1.98). Catalysed by UDP-N-acetylmuramate dehydrogenase: murB.

[Reaction sequence 2]
1) alpha-D-Glucose => alpha-D-Glucose 6-phosphate. ATP + alpha-D-Glucose <=> ADP + alpha-D-Glucose 6-phosphate (R01786, EC 2.7.1.2). Catalysed by glucokinase: glk (SPC_1252).
2) alpha-D-Glucose 6-phosphate <=> D-Glucose 1-phosphate. D-Glucose 1-phosphate <=> alpha-D-Glucose 6-phosphate (R00959, EC 5.4.2.2). Catalysed by phosphoglucomutase: pgm (SPC_0707).
3) D-Glucose 1-phosphate <=> UDP-glucose. UTP + D-Glucose 1-phosphate <=> Diphosphate + UDP-glucose (R00289, EC 2.7.7.9). Catalysed by UTP--glucose-1-phosphate uridylyltransferase: galF (SPC_1623), galU (SPC_1977).

[Reaction sequence 3]
1) D-Fructose 6-phosphate <=> D-Mannose 6-phosphate. D-Mannose 6-phosphate <=> D-Fructose 6-phosphate (R00772, EC 5.3.1.8). Catalysed by mannose-6-phosphate isomerase: manA (SPC_2264).
2) D-Mannose 6-phosphate <=> D-Mannose 1-phosphate (R01818, EC 5.4.2.8). Catalysed by phosphomannomutase: manB (SPC_1617), cpsG (SPC_1629).
3) D-Mannose 1-phosphate <=> GDP-mannose. GTP + D-Mannose 1-phosphate <=> Diphosphate + GDP-mannose (R00885, EC 2.7.7.13). Catalysed by mannose-1-phosphate guanylyltransferase: manC (SPC_1616), manC (SPC_1628).

[Reaction sequence 4]
1) alpha-D-Galactose => alpha-D-Galactose 1-phosphate. ATP + alpha-D-Galactose <=> ADP + alpha-D-Galactose 1-phosphate (R01092, EC 2.7.1.6). Catalysed by galactokinase: galK (SPC_0770).
2) alpha-D-Galactose 1-phosphate <=> UDP-alpha-D-galactose. UDP-glucose + alpha-D-Galactose 1-phosphate <=> D-Glucose 1-phosphate + UDP-alpha-D-galactose (R00955, EC 2.7.7.12). Catalysed by UDPglucose--hexose-1-phosphate uridylyltransferase: galT (SPC_0771).

[Further reactions]
1,6-Anhydro-N-acetyl-beta-muramate => N-Acetylmuramic acid 6-phosphate. ATP + 1,6-Anhydro-N-acetyl-beta-muramate + H2O <=> ADP + N-Acetylmuramic acid 6-phosphate (R12755, EC 2.7.1.170). Catalysed by anhydro-N-acetylmuramic acid kinase: ydhH (SPC_2285).
UDP-glucose => UDP-glucuronate. UDP-glucose + H2O + 2 NAD+ <=> UDP-glucuronate + 2 NADH + 2 H+ (R00286, EC 1.1.1.22). Catalysed by UDPglucose 6-dehydrogenase: ugd (SPC_1632).
N-Acetyl-D-glucosamine => N-Acetyl-D-glucosamine 6-phosphate. ATP + N-Acetyl-D-glucosamine <=> ADP + N-Acetyl-D-glucosamine 6-phosphate (R01201, EC 2.7.1.59). Catalysed by N-acetylglucosamine kinase: ycfX (SPC_2525).
UDP-glucose <=> UDP-alpha-D-galactose (R00291, EC 5.1.3.2). Catalysed by UDP-glucose 4-epimerase: galE (SPC_0772).
D-Glucosamine 6-phosphate => D-Fructose 6-phosphate. D-Glucosamine 6-phosphate + H2O <=> D-Fructose 6-phosphate + Ammonia (R00765, EC 3.5.99.6). Catalysed by glucosamine-6-phosphate deaminase: nagB (SPC_0693).
UDP-N-acetyl-alpha-D-glucosamine <=> UDP-N-acetyl-D-mannosamine (R00420, EC 5.1.3.14). Catalysed by UDP-N-acetylglucosamine 2-epimerase (non-hydrolysing): wecB (SPC_4034).
N-Acetyl-D-mannosamine => N-Acetyl-D-mannosamine 6-phosphate. ATP + N-Acetyl-D-mannosamine <=> ADP + N-Acetyl-D-mannosamine 6-phosphate (R02705, EC 2.7.1.60). Catalysed by N-acylmannosamine kinase: nanK (SPC_3406).
N-Acetyl-D-mannosamine 6-phosphate <=> N-Acetyl-D-glucosamine 6-phosphate. N-Acetyl-D-glucosamine 6-phosphate <=> N-Acetyl-D-mannosamine 6-phosphate (R02087, EC 5.1.3.9). Catalysed by N-acylglucosamine-6-phosphate 2-epimerase: SPC_2620, nanE (SPC_3407).
N-Acetyl-D-glucosamine 6-phosphate => D-Glucosamine 6-phosphate. N-Acetyl-D-glucosamine 6-phosphate + H2O <=> D-Glucosamine 6-phosphate + Acetate (R02059, EC 3.5.1.25). Catalysed by N-acetylglucosamine-6-phosphate deacetylase: nagA (SPC_0692).
N-Acetyl-D-glucosamine => N-Acetyl-D-glucosamine 6-phosphate. Protein N(pi)-phospho-L-histidine + N-Acetyl-D-glucosamine <=> Protein histidine + N-Acetyl-D-glucosamine 6-phosphate (R05199, EC 2.7.1.193). Catalysed by sugar PTS system EIIA component: crr (SPC_1226); N-acetylglucosamine PTS system EIICBA or EIICB component: nagE (SPC_0694).
Chitobiose => N-Acetyl-D-glucosamine. Chitobiose + H2O <=> 2 N-Acetyl-D-glucosamine (R00022, EC 3.2.1.52). Catalysed by beta-N-acetylhexosaminidase: nagZ (SPC_2537).
N-Acetylmuramic acid 6-phosphate <=> N-Acetyl-D-glucosamine 6-phosphate. (R)-Lactate + N-Acetyl-D-glucosamine 6-phosphate <=> N-Acetylmuramic acid 6-phosphate + H2O (R08555, EC 4.2.1.126). Catalysed by N-acetylmuramic acid 6-phosphate etherase: SPC_1078.
N-Acetylmuramate => N-Acetylmuramic acid 6-phosphate. N-Acetylmuramate + Protein N(pi)-phospho-L-histidine <=> N-Acetylmuramic acid 6-phosphate + Protein histidine (R08559, EC 2.7.1.192). Catalysed by sugar PTS system EIIA component: crr.
alpha-D-Glucose 6-phosphate <=> beta-D-Fructose 6-phosphate (R02740, EC 5.3.1.9). Catalysed by glucose-6-phosphate isomerase: pgi (SPC_4282).
alpha-D-Glucose 6-phosphate <=> D-Fructose 6-phosphate (R13199, EC 5.3.1.9). Catalysed by glucose-6-phosphate isomerase: pgi.
D-Glucose 1-phosphate <=> ADP-glucose. ATP + D-Glucose 1-phosphate <=> Diphosphate + ADP-glucose (R00948, EC 2.7.7.27). Catalysed by glucose-1-phosphate adenylyltransferase: glgC (SPC_3605).
D-Glucose 1-phosphate => dTDP-glucose. dTTP + D-Glucose 1-phosphate <=> Diphosphate + dTDP-glucose (R02328, EC 2.7.7.24). Catalysed by glucose-1-phosphate thymidylyltransferase: rffH (SPC_4037).
D-Mannose => D-Mannose 6-phosphate. Protein N(pi)-phospho-L-histidine + D-Mannose <=> Protein histidine + D-Mannose 6-phosphate (R02630, EC 2.7.1.191). Catalysed by mannose PTS system EIIAB component: manX (SPC_1899); mannose PTS system EIIC component: manY (SPC_1898); mannose PTS system EIID component: manZ (SPC_1897).
D-Fructose => D-Fructose 6-phosphate. ATP + D-Fructose <=> ADP + D-Fructose 6-phosphate (R00760, EC 2.7.1.4). Catalysed by fructokinase: yajF (SPC_0403).
D-Glucose => alpha-D-Glucose 6-phosphate. Protein N(pi)-phospho-L-histidine + D-Glucose <=> Protein histidine + alpha-D-Glucose 6-phosphate (R02738, EC 2.7.1.199). Catalysed by sugar PTS system EIIA component: crr; glucose PTS system EIICB or EIICBA component: ptsG (SPC_2543).

The pathway described above: Amino sugar and nucleotide sugar metabolism - Salmonella enterica subsp. enterica serovar Paratyphi C
KEGG pathway sei00520
Class: Metabolism > Glycan biosynthesis and metabolism

[Modules complete in this genome]
UDP-Glc biosynthesis, Glc => UDP-Glc (M00549)
UDP-Gal biosynthesis, Gal => UDP-Gal (M00554)
UDP-GlcNAc biosynthesis, prokaryotes, Fru-6P => UDP-GlcNAc (M00909)
UDP-MurNAc biosynthesis, Fru-6P => UDP-MurNAc (M00995)
GDP-Man biosynthesis, Fru-6P => GDP-Man (M01000)
